# De Novo Triacylglycerol Biosynthesis TG(20:0/a-25:0/i-17:0) (SMP0102040, PW103080)

Organism: Mus musculus
Category: Metabolite Pathway / Metabolic
Propagated by homology from SMP0034063

## Summary
A triglyceride (TG, triacylglycerol, TAG, or triacylglyceride) is an ester derived from glycerol and three fatty acids. Triglycerides are the main constituents of body fat in humans and other animals, as well as vegetable fat. They are also present in the blood to enable the bidirectional transference of adipose fat and blood glucose from the liver, and are a major component of human skin oils (Wikipedia). De novo biosynthesis of triglycerides is also known as the phosphatidic acid pathway, and it is mainly associated with the liver and adipose tissue. All membrane-localized enzymes are coloured dark green in the image. First, dihydroxyacetone phosphate (or glycerone phosphate) from glycolysis is used by the cytosolic enzyme glycerol-3-phosphate dehydrogenase [NAD(+)] to synthesize sn-glycerol 3-phosphate. Second, the mitochondrial outer membrane enzyme glycerol-3-phosphate acyltransferase esterifies an acyl-group to the sn-1 position of sn-glycerol 3-phosphate to form 1-acyl-sn-glycerol 3-phosphate (lysophosphatidic acid or LPA). The next three steps are localized to the endoplasmic reticulum membrane. The enzyme 1-acyl-sn-glycerol-3-phosphate acyltransferase converts LPA into phosphatidic acid (1,2-diacyl-sn-glycerol 3-phosphate) by esterifying an acyl-group to the sn-2 position of the glycerol backbone. Next, magnesium-dependent phosphatidate phosphatase catalyzes the conversion of phosphatidic acid into diacylglycerol. Last, the enzyme diacylglycerol O-acyltransferase synthesizes triacylglycerol from diacylglycerol and a fatty acyl-CoA.

## Steps
1. NADH + Dihydroxyacetone phosphate + Hydrogen Ion => NAD + Glycerol 3-phosphate; catalyst: Glycerol-3-phosphate dehydrogenase [NAD(+)], cytoplasmic (Gpd1)
2. Eicosanoyl-CoA + Glycerol 3-phosphate => Coenzyme A + LPA(20:0/0:0); catalyst: Glycerol-3-phosphate acyltransferase 1, mitochondrial (Gpam)
3. Transport: LPA(20:0/0:0) [Mitochondrial Outer Membrane] => LPA(20:0/0:0) [Endoplasmic Reticulum Membrane]
4. LPA(20:0/0:0) + Anteisopentacosanoyl-CoA => Coenzyme A + PA(20:0/a-25:0); catalyst: 1-acyl-sn-glycerol-3-phosphate acyltransferase beta (Agpat2)
5. Water + PA(20:0/a-25:0) => DG(20:0/a-25:0/0:0) + Phosphate; catalyst: Phosphatidate phosphatase LPIN1 (Lpin1)
6. DG(20:0/a-25:0/0:0) + Isoheptadecanoyl-CoA => Coenzyme A + TG(20:0/a-25:0/i-17:0); catalyst: Diacylglycerol O-acyltransferase 1 (Dgat1)

## Linked pathways
Glycolysis via Dihydroxyacetone phosphate

## Proteins
Diacylglycerol O-acyltransferase 1 (Dgat1, Q9Z2A7); Glycerol-3-phosphate acyltransferase 1, mitochondrial (Gpam, Q61586); Phosphatidate phosphatase LPIN1 (Lpin1, Q91ZP3); 1-acyl-sn-glycerol-3-phosphate acyltransferase beta (Agpat2, Q8K3K7); Glycerol-3-phosphate dehydrogenase [NAD(+)], cytoplasmic (Gpd1, P13707)

## Metabolites
Anteisopentacosanoyl-CoA; Coenzyme A; DG(20:0/a-25:0/0:0); Dihydroxyacetone phosphate; Eicosanoyl-CoA; Glycerol 3-phosphate; Hydrogen Ion; Isoheptadecanoyl-CoA; LPA(20:0/0:0); NAD; NADH; PA(20:0/a-25:0); Phosphate; TG(20:0/a-25:0/i-17:0); Water

## References
PMID 8944226, PMID 3027100, PMID 3755721, PMID 3015943, PMID 11792863, PMID 11138012, PMID 16141072